Protein export - Bacillus sp. Pc3
KEGG pathway bacp03060
Organism: Bacillus sp. Pc3 (Prokaryotes > Bacteria > Bacilli > Bacillus)
Projected from a reference pathway through KEGG orthologs, so not all of it need apply to this organism.
Only part of this genome's gene assignments is listed here.
Class: Genetic Information Processing > Folding, sorting and degradation

Genes:
- SB24_12470: preprotein translocase subunit SecA [K03070; EC 7.4.2.8]
- SB24_09115: preprotein translocase subunit SecE [K03073]
- SB24_13290: preprotein translocase subunit SecG [K03075]
- SB24_08940: preprotein translocase subunit SecY [K03076]
- SB24_02065: signal peptidase II [K03101; EC 3.4.23.36]
- SB24_01800: signal recognition particle subunit SRP54 [K03106; EC 3.6.5.4]
- SB24_01815: fused signal recognition particle receptor [K03110]
- SB24_16295: preprotein translocase subunit YajC [K03210]
- SB24_17625: OxaA-like protein precursor [K03217]
- SB24_16320: SecD/SecF fusion protein [K12257]
- SB24_17245: signal peptidase I [K13280; EC 3.4.21.89]
